Ubiquinone and other terpenoid-quinone biosynthesis in an organism or community that the file does not name
Subsystem of bin72.mdl (vicru93/Community-scale-metabolic-modelling-in-AD), a genome-scale metabolic model of an organism or community that the file does not name. It holds 13 reactions and 18 genes.
The model file names no subsystems; reactions are grouped by the subsystem or pathway that their identifiers have in BiGG, VMH, KEGG or MetaCyc, so a group may be only a fragment of its pathway.

1. rxn03397_c0, EC 2.1.1.201
   S-Adenosyl-L-methionine + 2-Octaprenyl-6-methoxy-1,4-benzoquinone => S-Adenosyl-homocysteine + H+ + 2-Octaprenyl-3-methyl-6-methoxy-1,4-benzoquinone  (cytosol)
   Genes: bin72.fa_assembly.RAST.CDS.1006_mRNA and bin72.fa_assembly.RAST.CDS.1006
   Rhea 27775, 44755; KEGG R04990; MetaNetX MNXR105158

2. L-Tyrosine:2-oxoglutarate aminotransferase (rxn00527_c0), EC 2.6.1.1, 2.6.1.5, 2.6.1.9, 2.6.1.57
   2-Oxoglutarate + L-Tyrosine <=> L-Glutamate + p-hydroxyphenylpyruvate  (cytosol)
   Genes: (bin72.fa_assembly.RAST.CDS.132 and bin72.fa_assembly.RAST.CDS.2016 and bin72.fa_assembly.RAST.CDS.2016_mRNA) or bin72.fa_assembly.RAST.CDS.132 or (bin72.fa_assembly.RAST.CDS.2063_mRNA and bin72.fa_assembly.RAST.CDS.2063) or (bin72.fa_assembly.RAST.CDS.1712_mRNA and bin72.fa_assembly.RAST.CDS.1712)
   Rhea 15096; KEGG R00734; MetaNetX MNXR105000

3. Chorismate hydroxymutase (rxn01258_c0), EC 5.4.4.2, 5.4.99.6
   Chorismate <=> Isochorismate  (cytosol)
   Genes: bin72.fa_assembly.RAST.CDS.702 or bin72.fa_assembly.RAST.CDS.702
   Rhea 18988; KEGG R01717; MetaNetX MNXR100784

4. 2-succinyl-5-enolpyruvyl-6-hydroxy-3-cyclohexene-1-carboxylate synthase (rxn11702_c0), EC 2.2.1.9
   2-Oxoglutarate + H+ + Isochorismate => CO2 + 2-Succinyl-5-enolpyruvyl-6-hydroxy-3-cyclohexene-1-carboxylate  (cytosol)
   Genes: bin72.fa_assembly.RAST.CDS.703_mRNA and bin72.fa_assembly.RAST.CDS.703
   Rhea 25596, 25594; KEGG R08165; MetaNetX MNXR104329, MNXR115179

5. 2-succinyl-6-hydroxy-2,4-cyclohexadiene-1-carboxylate synthase (rxn11703_c0), EC 4.2.99.20
   2-Succinyl-5-enolpyruvyl-6-hydroxy-3-cyclohexene-1-carboxylate => Pyruvate + SHCHC  (cytosol)
   Rhea 25600, 25598; KEGG R08166; MetaNetX MNXR111742, MNXR122756

6. (1R,6R)-6-hydroxy-2-succinylcyclohexa-2,4-diene-1-carboxylate hydrolyase (2-succinylbenzoate-forming) (rxn02832_c0), EC 4.2.1.113
   SHCHC => H2O + Succinylbenzoate  (cytosol)
   Genes: bin72.fa_assembly.RAST.CDS.705 and bin72.fa_assembly.RAST.CDS.705_mRNA
   Rhea 10199, 10197; KEGG R04031; MetaNetX MNXR108605

7. O-Succinylbenzoate:CoA ligase (AMP-forming) (rxn02831_c0), EC 6.2.1.26
   ATP + CoA + Succinylbenzoate => PPi + AMP + H+ + Succinylbenzoyl-CoA  (cytosol)
   Genes: bin72.fa_assembly.RAST.CDS.706_mRNA and bin72.fa_assembly.RAST.CDS.706
   Rhea 17012, 17010; KEGG R04030; MetaNetX MNXR104612, MNXR142014

8. O-Succinylbenzoyl-CoA 1,4-dihydroxy-2-naphthoate-lyase (rxn02898_c0), EC 4.1.3.36
   Succinylbenzoyl-CoA => CoA + 1-4-Dihydroxy-2-naphthoate  (cytosol)
   Genes: bin72.fa_assembly.RAST.CDS.704 and bin72.fa_assembly.RAST.CDS.704_mRNA
   Rhea 15528; KEGG R04150; MetaNetX MNXR102012, MNXR142018

9. 4-(2-carboxyphenyl)-4-oxobutanoyl-CoA dehydratase (cyclizing) (rxn05024_c0), EC 4.1.3.36
   H+ + Succinylbenzoyl-CoA => H2O + 1,4-Dihydroxy-2-naphthoyl-CoA  (cytosol)
   Genes: bin72.fa_assembly.RAST.CDS.704 and bin72.fa_assembly.RAST.CDS.704_mRNA
   Rhea 26563, 26565; KEGG R07263; MetaNetX MNXR142124, MNXR110946

10. chorismate pyruvate-lyase (4-hydroxybenzoate-forming) (rxn00966_c0), EC 4.1.3.40
   Chorismate => 4-Hydroxybenzoate + Pyruvate  (cytosol)
   Rhea 16508, 16506; KEGG R01302; MetaNetX MNXR96711

11. all-trans-octaprenyl-diphosphate:4-hydroxybenzoate 3-octaprenyltransferase (rxn03893_c0), EC 2.5.1.-, 2.5.1.39
   4-Hydroxybenzoate + Farnesylfarnesylgeraniol => 3-Octaprenyl-4-hydroxybenzoate + PPi + H+  (cytosol)
   Rhea 27783, 27785; KEGG R05615; MetaNetX MNXR100566

12. 3-octaprenyl-4-hydroxybenzoate carboxy-lyase (rxn03393_c0), EC 4.1.1.-
   H+ + 3-Octaprenyl-4-hydroxybenzoate => CO2 + 2-Octaprenylphenol  (cytosol)
   Rhea 27781, 27779; KEGG R04986; MetaNetX MNXR102201

13. S-adenosyl-L-methionine:3-(all-trans-octaprenyl)benzene-1,2-diol 2-O-methyltransferase (rxn03395_c0), EC 2.1.1.222
   S-Adenosyl-L-methionine + 2-Octaprenyl-6-hydroxyphenol => S-Adenosyl-homocysteine + H+ + 2-Octaprenyl-6-methoxyphenol  (cytosol)
   Rhea 27773, 27771; KEGG R04988; MetaNetX MNXR102170

Genes: bin72.fa_assembly.RAST.CDS.704, bin72.fa_assembly.RAST.CDS.704_mRNA, bin72.fa_assembly.RAST.CDS.1006_mRNA, bin72.fa_assembly.RAST.CDS.1006, bin72.fa_assembly.RAST.CDS.132, bin72.fa_assembly.RAST.CDS.2016, bin72.fa_assembly.RAST.CDS.2016_mRNA, bin72.fa_assembly.RAST.CDS.2063_mRNA, bin72.fa_assembly.RAST.CDS.2063, bin72.fa_assembly.RAST.CDS.1712_mRNA, bin72.fa_assembly.RAST.CDS.1712, bin72.fa_assembly.RAST.CDS.703_mRNA, bin72.fa_assembly.RAST.CDS.703, bin72.fa_assembly.RAST.CDS.706_mRNA, bin72.fa_assembly.RAST.CDS.706, bin72.fa_assembly.RAST.CDS.702, bin72.fa_assembly.RAST.CDS.705, bin72.fa_assembly.RAST.CDS.705_mRNA